Propanoate metabolism in an organism or community that the file does not name
Subsystem of bin45.mdl (vicru93/Community-scale-metabolic-modelling-in-AD), a genome-scale metabolic model of an organism or community that the file does not name. It holds 5 reactions and 12 genes.
The model file names no subsystems; reactions are grouped by the subsystem or pathway that their identifiers have in BiGG, VMH, KEGG or MetaCyc, so a group may be only a fragment of its pathway.

- Pyruvate + Malonyl-CoA <-> Acetyl-CoA + Oxaloacetate in the cytosol. Malonyl-CoA:pyruvate carboxytransferase (EC 2.1.3.1), encoded by bin45_IDBA_re-assembly_contigs.fa_assembly.RAST.CDS.1220_mRNA and bin45_IDBA_re-assembly_contigs.fa_assembly.RAST.CDS.1220. KEGG R00353; MetaNetX MNXR106487.
- Pyruvate + D-methylmalonyl-CoA <-> Oxaloacetate + Propionyl-CoA in the cytosol. (S)-2-Methyl-3-oxopropanoyl-CoA:pyruvate carboxyltransferase (EC 2.1.3.1), encoded by bin45_IDBA_re-assembly_contigs.fa_assembly.RAST.CDS.1220_mRNA and bin45_IDBA_re-assembly_contigs.fa_assembly.RAST.CDS.1220. Rhea 20767; KEGG R00930; MetaNetX MNXR106756.
- NADPH + H+ + 2-Oxopropanal <-> NADP + Acetol in the cytosol. aldose reductase (methylglyoxal) (EC 1.1.1.-), encoded by bin45_IDBA_re-assembly_contigs.fa_assembly.RAST.CDS.199 and bin45_IDBA_re-assembly_contigs.fa_assembly.RAST.CDS.199_mRNA. Rhea 27989, 27988; KEGG R02528; MetaNetX MNXR95788.
- Acetate + Acetoacetyl-CoA -> Acetyl-CoA + Acetoacetate in the cytosol. Acetoacetyl-CoA:acetate CoA-transferase (EC 2.8.3.8, 2.8.3.-), encoded by bin45_IDBA_re-assembly_contigs.fa_assembly.RAST.CDS.376_mRNA and bin45_IDBA_re-assembly_contigs.fa_assembly.RAST.CDS.376 and bin45_IDBA_re-assembly_contigs.fa_assembly.RAST.CDS.375 and bin45_IDBA_re-assembly_contigs.fa_assembly.RAST.CDS.375_mRNA. Rhea 27809; KEGG R01359; MetaNetX MNXR95193.
- CoA + 2-Oxobutyrate + 2 Oxidizedferredoxin -> CO2 + H+ + Propionyl-CoA + 2 Reducedferredoxin in the cytosol. 2-oxobutanoate:ferredoxin 2-oxidoreductase (CoA-propanoylating) (EC 1.2.7.2, 1.2.7.1), encoded by bin45_IDBA_re-assembly_contigs.fa_assembly.RAST.CDS.1896_mRNA and bin45_IDBA_re-assembly_contigs.fa_assembly.RAST.CDS.1879_mRNA and bin45_IDBA_re-assembly_contigs.fa_assembly.RAST.CDS.1896 and bin45_IDBA_re-assembly_contigs.fa_assembly.RAST.CDS.1879. KEGG R01199; MetaNetX MNXR106860.

Genes: bin45_IDBA_re-assembly_contigs.fa_assembly.RAST.CDS.1220_mRNA, bin45_IDBA_re-assembly_contigs.fa_assembly.RAST.CDS.1220, bin45_IDBA_re-assembly_contigs.fa_assembly.RAST.CDS.199, bin45_IDBA_re-assembly_contigs.fa_assembly.RAST.CDS.199_mRNA, bin45_IDBA_re-assembly_contigs.fa_assembly.RAST.CDS.376_mRNA, bin45_IDBA_re-assembly_contigs.fa_assembly.RAST.CDS.376, bin45_IDBA_re-assembly_contigs.fa_assembly.RAST.CDS.375, bin45_IDBA_re-assembly_contigs.fa_assembly.RAST.CDS.375_mRNA, bin45_IDBA_re-assembly_contigs.fa_assembly.RAST.CDS.1896_mRNA, bin45_IDBA_re-assembly_contigs.fa_assembly.RAST.CDS.1879_mRNA, bin45_IDBA_re-assembly_contigs.fa_assembly.RAST.CDS.1896, bin45_IDBA_re-assembly_contigs.fa_assembly.RAST.CDS.1879